Peptidoglycan biosynthesis in Mycobacterium tuberculosis H37Rv
Subsystem of Mycobacterium tuberculosis H37Rv SEED model (ModelSEED/ProjectNotebooks), a genome-scale metabolic model of Mycobacterium tuberculosis H37Rv. It holds 10 reactions and 8 genes.
The model file names no subsystems; reactions are grouped by the subsystem or pathway that their identifiers have in BiGG, VMH, KEGG or MetaCyc, so a group may be only a fragment of its pathway.

1. Undecaprenyl-diphosphate phosphohydrolase (rxn03901), EC 3.6.1.27
   H2O + Bactoprenyl diphosphate => Phosphate + H+ + Undecaprenylphosphate  (cytosol)
   Genes: peg.2138

2. UDPMurAc(oyl-L-Ala-D-gamma-Glu-L-Lys-D-Ala-D-Ala):undecaprenyl- (rxn03904), EC 2.7.8.13
   Undecaprenylphosphate + UDP-N-acetylmuramoyl-L-alanyl-D-glutamyl-6-carboxy-L-lysyl-D-alanyl- D-alanine => UMP + Undecaprenyl-diphospho-N-acetylmuramoyl-L-alanyl-D-glutamyl-meso-2-6-diaminopimeloyl-D-alanyl-D-alanine  (cytosol)
   Genes: peg.2158

3. UDP-N-acetylglucosamine-N-acetylmuramyl-(pentapeptide)pyrophosphoryl-undecaprenol N-acetylglucosamine transferase (rxn03408), EC 2.4.1.227
   UDP-N-acetylglucosamine + Undecaprenyl-diphospho-N-acetylmuramoyl-L-alanyl-D-glutamyl-meso-2-6-diaminopimeloyl-D-alanyl-D-alanine => UDP + Undecaprenyl-diphospho-N-acetylmuramoyl--N-acetylglucosamine-L-ala-D-glu-meso-2-6-diaminopimeloyl-D-ala-D-ala  (cytosol)
   Genes: peg.2155

4. UDPMurAc(oyl-L-Ala-D-gamma-Glu-L-Lys-D-Ala-D-Ala):undecaprenyl- (rxn03903), EC 2.7.8.13
   Undecaprenylphosphate + UDPMurAc(oyl-L-Ala-D-gamma-Glu-L-Lys-D-Ala-D-Ala) => UMP + MurAc(oyl-L-Ala-D-gamma-Glu-L-Lys-D-Ala-D-Ala)-diphospho- undecaprenol  (cytosol)
   Genes: peg.2158

5. UDP-N-acetylglucosamine-N-acetylmuramyl-(pentapeptide)pyrophosphoryl-undecaprenol N-acetylglucosamine transferase (rxn03933), EC 2.4.1.227
   UDP-N-acetylglucosamine + MurAc(oyl-L-Ala-D-gamma-Glu-L-Lys-D-Ala-D-Ala)-diphospho- undecaprenol => UDP + Undecaprenyl-diphospho-N-acetylmuramoyl-(N-acetylglucosamine)-L-alanyl-gamma-D-glutamyl-L-lysyl-D-alanyl-D-alanine  (cytosol)
   Genes: peg.2155

6. Undecaprenyl-diphospho-N-acetylmuramoyl-(N-acetylglucosamine)- (rxn03407), EC 6.3.1.2
   ATP + NH3 + Undecaprenyl-diphospho-N-acetylmuramoyl-(N-acetylglucosamine)-L-alanyl-gamma-D-glutamyl-L-lysyl-D-alanyl-D-alanine => ADP + Phosphate + H+ + Undecaprenyl-diphospho-N-acetylmuramoyl-(N-acetylglucosamine)-L-alanyl-D-isoglutaminyl-L-lysyl-D-alanyl-D-alanine  (cytosol)
   Genes: peg.1880 and peg.2224 and peg.2862 and peg.2222

7. UDP-N-acetylmuramoyl-L-alanyl-D-glutamate:L-lysine ligase (rxn02010), EC 6.3.2.7
   ATP + L-Lysine + UDP-N-acetylmuramoyl-L-alanyl-D-glutamate => ADP + Phosphate + H+ + UDP-N-acetylmuramoyl-L-alanyl-gamma-D-glutamyl-L-lysine  (cytosol)
   Genes: unknown gene

8. UDP-N-acetylmuramoyl-L-alanyl-D-glutamyl-L-lysine:alanyl-D-alanine (rxn03141), EC 6.3.2.10
   ATP + Ala-Ala + UDP-N-acetylmuramoyl-L-alanyl-gamma-D-glutamyl-L-lysine => ADP + Phosphate + H+ + UDPMurAc(oyl-L-Ala-D-gamma-Glu-L-Lys-D-Ala-D-Ala)  (cytosol)
   Genes: peg.2159

9. UDP-N-acetylmuramoyl-L-alanyl-D-glutamate:L-lysine ligase (rxn02009), EC 6.3.2.7
   ATP + L-Lysine + UDP-N-acetylmuramoyl-L-alanyl-D-glutamate => ADP + Phosphate + H+ + UDP-N-acetylmuramoyl-L-alanyl-D-glutamyl-L-lysine  (cytosol)
   Genes: unknown gene

10. UDP-N-acetylmuramoyl-L-alanyl-D-glutamyl-L-lysine:alanyl-D-alanine (rxn03140), EC 6.3.2.10
   ATP + Ala-Ala + UDP-N-acetylmuramoyl-L-alanyl-D-glutamyl-L-lysine => ADP + Phosphate + H+ + UDP-N-acetylmuramoyl-L-alanyl-D-glutamyl-L-lysyl-D-alanyl-D-alanine  (cytosol)
   Genes: peg.2159

Genes: peg.2138, peg.1880, peg.2224, peg.2862, peg.2222, peg.2158, peg.2155, peg.2159